A KEGG organism pathway
Organism: Devosia algicola (Prokaryotes > Bacteria > Alphaproteobacteria > Devosia) (part 6 of 6)
Derived from the reference map by orthology, which does not show that the pathway is active here.

Further reactions:
  Raffinose <=> Sucrose. Raffinose + H2O <=> D-Galactose + Sucrose (R01103, EC 3.2.1.22). Catalysed by alpha-galactosidase: PSQ19_09380; alpha-galactosidase: PSQ19_02350, PSQ19_02385.
  Melibiose <=> D-Glucose. Melibiose + H2O <=> D-Galactose + D-Glucose (R01101, EC 3.2.1.22). Catalysed by alpha-galactosidase: PSQ19_09380; alpha-galactosidase: PSQ19_02350, PSQ19_02385.
  D-Gal alpha 1->6D-Gal alpha 1->6D-Glucose <=> D-Galactose. D-Gal alpha 1->6D-Gal alpha 1->6D-Glucose + H2O <=> D-Galactose + Melibiose (R05549, EC 3.2.1.22). Catalysed by alpha-galactosidase: PSQ19_09380; alpha-galactosidase: PSQ19_02350, PSQ19_02385.
  Raffinose <=> Stachyose. Stachyose + H2O <=> Raffinose + D-Galactose (R03634, EC 3.2.1.22). Catalysed by alpha-galactosidase: PSQ19_09380; alpha-galactosidase: PSQ19_02350, PSQ19_02385.
  sn-Glycerol 3-phosphate <=> Glycerone phosphate. sn-Glycerol 3-phosphate + NAD+ <=> Glycerone phosphate + NADH + H+ (R00842, EC 1.1.1.94). Catalysed by glycerol-3-phosphate dehydrogenase (NAD(P)+): PSQ19_13425.
  sn-Glycerol 3-phosphate <=> Glycerone phosphate. sn-Glycerol 3-phosphate + NADP+ <=> Glycerone phosphate + NADPH + H+ (R00844, EC 1.1.1.94). Catalysed by glycerol-3-phosphate dehydrogenase (NAD(P)+): PSQ19_13425.
  sn-Glycerol 3-phosphate <=> 1-Acyl-sn-glycerol 3-phosphate. Acyl phosphate + sn-Glycerol 3-phosphate <=> 1-Acyl-sn-glycerol 3-phosphate + Orthophosphate (R12241, EC 2.3.1.275). Catalysed by acyl phosphate:glycerol-3-phosphate acyltransferase: plsY (PSQ19_04535).
  3-D-Glucosyl-1,2-diacylglycerol <=> 1,2-Diacyl-3-beta-D-galactosyl-sn-glycerol (R11080, EC 5.1.3.34). Catalysed by monoglucosyldiacylglycerol epimerase: PSQ19_04610.
  N-Acetyl-D-glucosamine 6-phosphate <=> D-Glucosamine 6-phosphate. N-Acetyl-D-glucosamine 6-phosphate + H2O <=> D-Glucosamine 6-phosphate + Acetate (R02059, EC 3.5.1.25). Catalysed by N-acetylglucosamine-6-phosphate deacetylase: PSQ19_00175, nagA (PSQ19_03615), PSQ19_18780.
  N-Acetyl-D-glucosamine 6-phosphate <=> N-Acetyl-D-mannosamine 6-phosphate (R02087, EC 5.1.3.9). Catalysed by N-acylglucosamine-6-phosphate 2-epimerase: PSQ19_01400, PSQ19_02080.
  N-Acetyl-D-glucosamine 6-phosphate <=> N-Acetylmuramic acid 6-phosphate. (R)-Lactate + N-Acetyl-D-glucosamine 6-phosphate <=> N-Acetylmuramic acid 6-phosphate + H2O (R08555, EC 4.2.1.126). Catalysed by N-acetylmuramic acid 6-phosphate etherase: PSQ19_01390.
  Lactosylceramide <=> Globotriaosylceramide. H2O + Globotriaosylceramide <=> D-Galactose + Lactosylceramide (R05961, EC 3.2.1.22). Catalysed by alpha-galactosidase: PSQ19_09380; alpha-galactosidase: PSQ19_02350, PSQ19_02385.
  Globotriaosylceramide <=> Globoside. H2O + Globoside <=> N-Acetyl-D-galactosamine + Globotriaosylceramide (R05963, EC 3.2.1.52). Catalysed by hexosaminidase: PSQ19_03585.
  GM3 <=> GM2. GM2 + H2O <=> GM3 + N-Acetyl-D-galactosamine (R06004, EC 3.2.1.52). Catalysed by hexosaminidase: PSQ19_03585.
  4-Deoxy-L-threo-hex-4-enopyranuronate <=> 5-Dehydro-4-deoxy-D-glucuronate (R13196, EC 4.2.99.25). Catalysed by unsaturated pyranuronate lyase: PSQ19_09295.
  CDP-diacylglycerol <=> Phosphatidylglycerophosphate. CDP-diacylglycerol + sn-Glycerol 3-phosphate <=> CMP + Phosphatidylglycerophosphate (R01801, EC 2.7.8.5). Catalysed by CDP-diacylglycerol---glycerol-3-phosphate 3-phosphatidyltransferase: pgsA (PSQ19_08705).
  Cardiolipin <=> Phosphatidylglycerol. 2 Phosphatidylglycerol <=> Cardiolipin + Glycerol (R07390, EC 2.7.8.-). Catalysed by cardiolipin synthase A/B: cls (PSQ19_05850).
  D-Glucose 6-phosphate <=> D-Glucose. ATP + D-Glucose <=> ADP + D-Glucose 6-phosphate (R00299, EC 2.7.1.2). Catalysed by glucokinase: PSQ19_17580.
  D-Glucose 6-phosphate <=> D-Fructose 6-phosphate (R00771, EC 5.3.1.9). Catalysed by glucose-6-phosphate isomerase: pgi.
  Lactosylceramide sulfate <=> Gangliotriaosylceramide-II3 sulfate. Gangliotriaosylceramide-II3 sulfate + H2O <=> Lactosylceramide sulfate + N-Acetyl-D-galactosamine (R12963, EC 3.2.1.52). Catalysed by hexosaminidase: PSQ19_03585.
  Cys-Gly <=> Glycine + L-Cysteine. Cys-Gly + H2O <=> L-Cysteine + Glycine (R00899, EC 3.4.11.1). Catalysed by leucyl aminopeptidase: PSQ19_05705, PSQ19_16705.
  Glutathione <=> R-S-Glutathione. RX + Glutathione <=> Halide + R-S-Glutathione (R03522, EC 2.5.1.18). Catalysed by glutathione S-transferase: PSQ19_04180, PSQ19_04650, PSQ19_08605, PSQ19_14540, PSQ19_14975, PSQ19_18480.
  R-S-Cysteinylglycine <=> S-Substituted L-cysteine. R-S-Cysteinylglycine + H2O <=> S-Substituted L-cysteine + Glycine (R04951, EC 3.4.11.1). Catalysed by leucyl aminopeptidase: PSQ19_05705, PSQ19_16705.
  Glutathione <=> 5-Oxoproline + Cys-Gly. Glutathione <=> Cys-Gly + 5-Oxoproline (R11861, EC 4.3.2.7). Catalysed by glutathione-specific gamma-glutamylcyclotransferase: PSQ19_11615.
  Glutathione disulfide <=> Glutathione. 2 Glutathione + ROOH <=> Glutathione disulfide + H2O + ROH (R12578, EC 1.11.1.27). Catalysed by glutaredoxin/glutathione-dependent peroxiredoxin: PSQ19_18310.
  L-Fucose <=> L-Fucono-1,5-lactone. L-Fucose + NAD+ <=> L-Fucono-1,5-lactone + NADH + H+ (R08926, EC 1.1.1.122). Catalysed by D-threo-aldose 1-dehydrogenase: PSQ19_04920, PSQ19_06700, PSQ19_07915, PSQ19_17125.
  (R)-2,3-Dihydroxypropane-1-sulfonate <=> (2R)-3-Sulfolactate. (R)-2,3-Dihydroxypropane-1-sulfonate + 2 NAD+ + H2O <=> (2R)-3-Sulfolactate + 2 NADH + 2 H+ (R09545, EC 1.1.1.308). Catalysed by sulfopropanediol 3-dehydrogenase: hisD (PSQ19_07615).
  Peptide <=> L-Proline. Peptide + H2O <=> L-Proline + Peptide (R00135, EC 3.4.11.5). Catalysed by proline iminopeptidase: pip (PSQ19_00835).
  4-Carboxy-4-hydroxy-2-oxoadipate <=> Oxaloacetate. 4-Carboxy-4-hydroxy-2-oxoadipate <=> Oxaloacetate + Pyruvate (R00350, EC 4.1.3.17). Catalysed by 4-hydroxy-4-methyl-2-oxoglutarate aldolase: PSQ19_07940.
  ITP <=> IMP. ITP + H2O <=> IMP + Diphosphate (R00720, EC 3.6.1.66). Catalysed by XTP/dITP diphosphohydrolase: PSQ19_14020; nucleoside triphosphate diphosphatase: mazG.
  ITP <=> IDP. ATP + IDP <=> ADP + ITP (R00722, EC 2.7.4.6). Catalysed by nucleoside-diphosphate kinase: ndk.
  Mannitol <=> D-Fructose. Mannitol + NAD+ <=> D-Fructose + NADH + H+ (R00868, EC 1.1.1.67). Catalysed by mannitol 2-dehydrogenase: PSQ19_05000.
  D-Sorbitol <=> D-Fructose. D-Sorbitol + NAD+ <=> D-Fructose + NADH + H+ (R00875, EC 1.1.1.14). Catalysed by L-iditol 2-dehydrogenase: PSQ19_10825.
  D-Ribose <=> D-Ribose 5-phosphate. ATP + D-Ribose <=> ADP + D-Ribose 5-phosphate (R01051, EC 2.7.1.15). Catalysed by ribokinase: PSQ19_14570.
  O-Acetyl-L-homoserine <=> L-Homocysteine. O-Acetyl-L-homoserine + Hydrogen sulfide <=> L-Homocysteine + Acetate (R01287, EC 2.5.1.49). Catalysed by O-acetylhomoserine (thiol)-lyase: PSQ19_12345.
  1,4-beta-D-Xylan <=> D-Xylose. D-Xylose + 1,4-beta-D-Xylan <=> 1,4-beta-D-Xylan + H2O (R01433, EC 3.2.1.37). Catalysed by xylan 1,4-beta-xylosidase: PSQ19_14100.
  D-Xylose <=> D-Xylonolactone. D-Xylose + NAD+ <=> D-Xylonolactone + NADH + H+ (R01429, EC 1.1.1.175). Catalysed by D-xylose 1-dehydrogenase: PSQ19_16175, PSQ19_17040.
  D-Xylonate <=> 2-Dehydro-3-deoxy-D-xylonate. D-Xylonate <=> 2-Dehydro-3-deoxy-D-xylonate + H2O (R02429, EC 4.2.1.82). Catalysed by xylonate dehydratase: PSQ19_03410.
  2-Dehydro-3-deoxy-D-xylonate <=> Pyruvate. 2-Dehydro-3-deoxy-D-xylonate <=> Pyruvate + Glycolaldehyde (R01782, EC 4.1.2.28). Catalysed by 2-dehydro-3-deoxy-D-pentonate aldolase: PSQ19_16215.
  D-Xylose <=> D-Xylulose (R01432, EC 5.3.1.5). Catalysed by xylose isomerase: xylA.
  Cob(I)alamin <=> Cobamide coenzyme. ATP + Cob(I)alamin <=> Triphosphate + Cobamide coenzyme (R01492, EC 2.5.1.17). Catalysed by cob(I)alamin adenosyltransferase: PSQ19_11585; cob(I)alamin adenosyltransferase: cobO.
  Deoxycytidine <=> dCMP. dCMP + H2O <=> Deoxycytidine + Orthophosphate (R01664, EC 3.1.3.5, 3.1.3.89). Catalysed by 5'/3'-nucleotidase: surE; 5'-nucleotidase: PSQ19_08510; 5'-nucleotidase / UDP-sugar diphosphatase: PSQ19_09085.
  Pyridoxal <=> Pyridoxine. Pyridoxine + NADP+ <=> Pyridoxal + NADPH + H+ (R01708, EC 1.1.1.65). Catalysed by pyridoxine 4-dehydrogenase: PSQ19_11225.
  Pyridoxal <=> Pyridoxamine. Pyridoxamine + H2O + Oxygen <=> Pyridoxal + Ammonia + Hydrogen peroxide (R01710, EC 1.4.3.5). Catalysed by pyridoxamine 5'-phosphate oxidase: pdxH.
  Pyridoxal <=> Pyridoxine. Pyridoxine + Oxygen <=> Pyridoxal + Hydrogen peroxide (R01711, EC 1.4.3.5). Catalysed by pyridoxamine 5'-phosphate oxidase: pdxH.
  (R)-S-Lactoylglutathione <=> (R)-Lactate. (R)-S-Lactoylglutathione + H2O <=> Glutathione + (R)-Lactate (R01736, EC 3.1.2.6). Catalysed by hydroxyacylglutathione hydrolase: gloB (PSQ19_11685).
  O-Acetyl-L-homoserine <=> L-Homoserine. Acetyl-CoA + L-Homoserine <=> CoA + O-Acetyl-L-homoserine (R01776, EC 2.3.1.31). Catalysed by homoserine O-succinyltransferase/O-acetyltransferase: metA.
  D-Glucosamine <=> D-Glucosamine 6-phosphate. ATP + D-Glucosamine <=> ADP + D-Glucosamine 6-phosphate (R01961, EC 2.7.1.8). Catalysed by glucosamine kinase: PSQ19_18090.
  O-Acetyl-L-homoserine <=> L-Homocysteine. O-Acetyl-L-homoserine + Thiosulfate + Thioredoxin + H+ <=> L-Homocysteine + Sulfite + Thioredoxin disulfide + Acetate (R02026). Catalysed by O-acetylhomoserine (thiol)-lyase: PSQ19_12345.
  (S)-Lactaldehyde <=> (S)-Lactate. (S)-Lactaldehyde + NAD+ + H2O <=> (S)-Lactate + NADH + H+ (R01446, EC 1.2.1.22). Catalysed by lactaldehyde dehydrogenase / glycolaldehyde dehydrogenase: PSQ19_08000.
  Nicotinamide-beta-riboside <=> Nicotinamide. Nicotinamide-beta-riboside + Orthophosphate <=> Nicotinamide + alpha-D-Ribose 1-phosphate (R02294, EC 2.4.2.1). Catalysed by purine-nucleoside phosphorylase: PSQ19_16595; purine-nucleoside phosphorylase: deoD.
  Nicotinamide-beta-riboside <=> Nicotinamide D-ribonucleotide. Nicotinamide D-ribonucleotide + H2O <=> Nicotinamide-beta-riboside + Orthophosphate (R02323, EC 3.1.3.5). Catalysed by 5'/3'-nucleotidase: surE; 5'-nucleotidase / UDP-sugar diphosphatase: PSQ19_09085.
  Nicotinamide D-ribonucleotide <=> NAD+. NAD+ + H2O <=> AMP + Nicotinamide D-ribonucleotide (R00103, EC 3.6.1.9). Catalysed by nucleoside triphosphate diphosphatase: mazG.
  Nicotinamide D-ribonucleotide <=> NAD+. ATP + Nicotinamide D-ribonucleotide <=> Diphosphate + NAD+ (R00137, EC 2.7.7.18). Catalysed by nicotinate-nucleotide adenylyltransferase: PSQ19_12215.
  Nicotinamide D-ribonucleotide <=> Nicotinate D-ribonucleotide. Nicotinamide D-ribonucleotide + H2O <=> Nicotinate D-ribonucleotide + Ammonia (R02322, EC 3.5.1.42). Catalysed by nicotinamide-nucleotide amidase: PSQ19_04040.
  L-Rhamnonate <=> 2-Dehydro-3-deoxy-L-rhamnonate. L-Rhamnonate <=> 2-Dehydro-3-deoxy-L-rhamnonate + H2O (R03774, EC 4.2.1.90). Catalysed by L-rhamnonate dehydratase: PSQ19_04955, rhmD (PSQ19_17095).
  2-Dehydro-3-deoxy-L-rhamnonate <=> 2,4-Diketo-3-deoxy-L-fuconate. 2-Dehydro-3-deoxy-L-rhamnonate + NAD+ <=> 2,4-Diketo-3-deoxy-L-fuconate + NADH + H+ (R11339, EC 1.1.1.401). Catalysed by 2-dehydro-3-deoxy-L-rhamnonate dehydrogenase (NAD+): PSQ19_17155, PSQ19_17815.
  Deoxycytidine <=> Deoxyuridine. Deoxycytidine + H2O <=> Deoxyuridine + Ammonia (R02485, EC 3.5.4.5). Catalysed by cytidine deaminase: PSQ19_16590.
  Deoxyuridine <=> dUMP. dUMP + H2O <=> Deoxyuridine + Orthophosphate (R02102, EC 3.1.3.5, 3.1.3.89). Catalysed by 5'/3'-nucleotidase: surE; 5'-nucleotidase: PSQ19_08510; 5'-nucleotidase / UDP-sugar diphosphatase: PSQ19_09085.
  Deoxyuridine <=> Uracil. Deoxyuridine + Orthophosphate <=> Uracil + 2-Deoxy-D-ribose 1-phosphate (R02484, EC 2.4.2.4, 2.4.2.1). Catalysed by thymidine phosphorylase: deoA; purine-nucleoside phosphorylase: PSQ19_16595; purine-nucleoside phosphorylase: deoD.
  beta-D-Fructose 6-phosphate <=> alpha-D-Glucose 6-phosphate. alpha-D-Glucose 6-phosphate <=> beta-D-Fructose 6-phosphate (R02740, EC 5.3.1.9). Catalysed by glucose-6-phosphate isomerase: pgi.
  2-Deoxy-D-ribose 1-phosphate <=> 2-Deoxy-D-ribose 5-phosphate (R02749, EC 5.4.2.7). Catalysed by phosphopentomutase: PSQ19_16620.
  2-Deoxy-D-ribose 5-phosphate <=> Deoxyribose. 2-Deoxy-D-ribose 5-phosphate + ADP <=> Deoxyribose + ATP (R02750, EC 2.7.1.15). Catalysed by ribokinase: PSQ19_14570.
  3-Oxoacyl-[acyl-carrier protein] <=> (3R)-3-Hydroxyacyl-[acyl-carrier protein]. (3R)-3-Hydroxyacyl-[acyl-carrier protein] + NADP+ <=> 3-Oxoacyl-[acyl-carrier protein] + NADPH + H+ (R02767, EC 1.1.1.100). Catalysed by 3-oxoacyl-[acyl-carrier protein] reductase: fabG, PSQ19_10795, PSQ19_17055.
  (3R)-3-Hydroxyacyl-[acyl-carrier protein] <=> trans-2,3-Dehydroacyl-[acyl-carrier protein]. (3R)-3-Hydroxyacyl-[acyl-carrier protein] <=> trans-2,3-Dehydroacyl-[acyl-carrier protein] + H2O (R10208, EC 4.2.1.59). Catalysed by 3-hydroxyacyl-[acyl-carrier protein] dehydratase / trans-2-decenoyl-[acyl-carrier protein] isomerase: fabA; 3-hydroxyacyl-[acyl-carrier-protein] dehydratase: fabZ.
  UDP-N-acetylmuramoyl-L-alanyl-gamma-D-glutamyl-L-lysine <=> UDPMurNAc(oyl-L-Ala-D-gamma-Glu-L-Lys-D-Ala-D-Ala). ATP + UDP-N-acetylmuramoyl-L-alanyl-gamma-D-glutamyl-L-lysine + D-Alanyl-D-alanine <=> ADP + Orthophosphate + UDPMurNAc(oyl-L-Ala-D-gamma-Glu-L-Lys-D-Ala-D-Ala) (R04573, EC 6.3.2.10). Catalysed by UDP-N-acetylmuramoyl-tripeptide--D-alanyl-D-alanine ligase: PSQ19_07315.
  UDPMurNAc(oyl-L-Ala-D-gamma-Glu-L-Lys-D-Ala-D-Ala) <=> MurAc(oyl-L-Ala-D-gamma-Glu-L-Lys-D-Ala-D-Ala)-diphospho-undecaprenol. UDPMurNAc(oyl-L-Ala-D-gamma-Glu-L-Lys-D-Ala-D-Ala) + di-trans,poly-cis-Undecaprenyl phosphate <=> UMP + MurAc(oyl-L-Ala-D-gamma-Glu-L-Lys-D-Ala-D-Ala)-diphospho-undecaprenol (R05629, EC 2.7.8.13). Catalysed by phospho-N-acetylmuramoyl-pentapeptide-transferase: mraY.
  MurAc(oyl-L-Ala-D-gamma-Glu-L-Lys-D-Ala-D-Ala)-diphospho-undecaprenol <=> Undecaprenyl-diphospho-N-acetylmuramoyl-(N-acetylglucosamine)-L-alanyl-gamma-D-glutamyl-L-lysyl-D-alanyl-D-alanine. MurAc(oyl-L-Ala-D-gamma-Glu-L-Lys-D-Ala-D-Ala)-diphospho-undecaprenol + UDP-N-acetyl-alpha-D-glucosamine <=> Undecaprenyl-diphospho-N-acetylmuramoyl-(N-acetylglucosamine)-L-alanyl-gamma-D-glutamyl-L-lysyl-D-alanyl-D-alanine + UDP (R05662, EC 2.4.1.227). Catalysed by UDP-N-acetylglucosamine--N-acetylmuramyl-(pentapeptide) pyrophosphoryl-undecaprenol N-acetylglucosamine transferase: murG.
  XTP <=> Xanthosine 5'-phosphate. XTP + H2O <=> Xanthosine 5'-phosphate + Diphosphate (R02720, EC 3.6.1.66). Catalysed by XTP/dITP diphosphohydrolase: PSQ19_14020.
  Pantetheine <=> Pantetheine 4'-phosphate. ATP + Pantetheine <=> ADP + Pantetheine 4'-phosphate (R02971, EC 2.7.1.33). Catalysed by type I pantothenate kinase: coaA.
  UDP-N-acetylmuramoyl-L-alanine <=> UDP-N-acetylmuramate. ATP + UDP-N-acetylmuramate + L-Alanine <=> ADP + Orthophosphate + UDP-N-acetylmuramoyl-L-alanine (R03193, EC 6.3.2.8). Catalysed by UDP-N-acetylmuramate--alanine ligase: murC (PSQ19_07295).
  2-Carboxy-2,5-dihydro-5-oxofuran-2-acetate <=> 2-Oxo-2,3-dihydrofuran-5-acetate. 2-Carboxy-2,5-dihydro-5-oxofuran-2-acetate <=> 2-Oxo-2,3-dihydrofuran-5-acetate + CO2 (R03470, EC 4.1.1.44). Catalysed by 4-carboxymuconolactone decarboxylase: PSQ19_08375.
  2',3'-Cyclic AMP <=> 3'-AMP. 2',3'-Cyclic AMP + H2O <=> 3'-AMP (R03537, EC 3.1.4.16). Catalysed by 2',3'-cyclic-nucleotide 2'-phosphodiesterase / 3'-nucleotidase: PSQ19_08245; 2',3'-cyclic-nucleotide 2'-phosphodiesterase: PSQ19_09755.
  3'-AMP <=> Adenosine. 3'-AMP + H2O <=> Adenosine + Orthophosphate (R01562, EC 3.1.3.6). Catalysed by 2',3'-cyclic-nucleotide 2'-phosphodiesterase / 3'-nucleotidase: PSQ19_08245; 5'/3'-nucleotidase: surE.
  2',3'-Cyclic UMP <=> 3'-UMP. 2',3'-Cyclic UMP + H2O <=> 3'-UMP (R03538, EC 3.1.4.16). Catalysed by 2',3'-cyclic-nucleotide 2'-phosphodiesterase / 3'-nucleotidase: PSQ19_08245; 2',3'-cyclic-nucleotide 2'-phosphodiesterase: PSQ19_09755.
  3'-UMP <=> Uridine. 3'-UMP + H2O <=> Uridine + Orthophosphate (R01877, EC 3.1.3.6). Catalysed by 2',3'-cyclic-nucleotide 2'-phosphodiesterase / 3'-nucleotidase: PSQ19_08245; 5'/3'-nucleotidase: surE.
  Carbamate <=> Carbamoyl phosphate. ATP + Carbamate <=> ADP + Carbamoyl phosphate (R01395, EC 6.3.5.5). Catalysed by carbamoyl-phosphate synthase large subunit: PSQ19_17240; carbamoyl-phosphate synthase small subunit: carA.
  2-Dehydro-3-deoxy-L-fuconate <=> L-Fuconate. L-Fuconate <=> 2-Dehydro-3-deoxy-L-fuconate + H2O (R03688, EC 4.2.1.68). Catalysed by L-fuconate dehydratase: PSQ19_07785.
  Glutaminyl-tRNA <=> L-Glutamyl-tRNA(Gln). Glutaminyl-tRNA + L-Glutamate + Orthophosphate + ADP <=> L-Glutamyl-tRNA(Gln) + L-Glutamine + ATP + H2O (R03905, EC 6.3.5.7). Catalysed by aspartyl-tRNA(Asn)/glutamyl-tRNA(Gln) amidotransferase subunit A: gatA (PSQ19_04495); aspartyl-tRNA(Asn)/glutamyl-tRNA(Gln) amidotransferase subunit C: gatC (PSQ19_04510).
  2',3'-Cyclic CMP <=> 3'-CMP. 2',3'-Cyclic CMP + H2O <=> 3'-CMP (R03929, EC 3.1.4.16). Catalysed by 2',3'-cyclic-nucleotide 2'-phosphodiesterase / 3'-nucleotidase: PSQ19_08245; 2',3'-cyclic-nucleotide 2'-phosphodiesterase: PSQ19_09755.
  3'-CMP <=> Cytidine. 3'-CMP + H2O <=> Cytidine + Orthophosphate (R02370, EC 3.1.3.6). Catalysed by 2',3'-cyclic-nucleotide 2'-phosphodiesterase / 3'-nucleotidase: PSQ19_08245; 5'/3'-nucleotidase: surE.
  3-Hydroxyisovaleryl-CoA <=> 3-Methylcrotonyl-CoA. 3-Hydroxyisovaleryl-CoA <=> 3-Methylcrotonyl-CoA + H2O (R04137, EC 4.2.1.17). Catalysed by 3-hydroxyacyl-CoA dehydrogenase / enoyl-CoA hydratase / 3-hydroxybutyryl-CoA epimerase: PSQ19_10035.
  Globoside <=> alpha-D-Galactosyl-(1->4)-beta-D-galactosyl-(1->4)-beta-D-glucosyl-(1<->1)-ceramide. alpha-D-Galactosyl-(1->4)-beta-D-galactosyl-(1->4)-beta-D-glucosyl-(1<->1)-ceramide + N-Acetyl-D-galactosamine <=> Globoside + H2O (R04184, EC 3.2.1.52). Catalysed by hexosaminidase: PSQ19_03585.
  alpha-D-Galactosyl-(1->4)-beta-D-galactosyl-(1->4)-beta-D-glucosyl-(1<->1)-ceramide <=> Lactosylceramide. alpha-D-Galactosyl-(1->4)-beta-D-galactosyl-(1->4)-beta-D-glucosyl-(1<->1)-ceramide + H2O <=> D-Galactose + Lactosylceramide (R03618, EC 3.2.1.22). Catalysed by alpha-galactosidase: PSQ19_09380; alpha-galactosidase: PSQ19_02350, PSQ19_02385.
  (2S,3S)-3-Hydroxy-2-methylbutanoyl-CoA <=> 2-Methylacetoacetyl-CoA. (2S,3S)-3-Hydroxy-2-methylbutanoyl-CoA + NAD+ <=> 2-Methylacetoacetyl-CoA + NADH + H+ (R04203, EC 1.1.1.35). Catalysed by 3-hydroxyacyl-CoA dehydrogenase / enoyl-CoA hydratase / 3-hydroxybutyryl-CoA epimerase: PSQ19_10035.
  (2S,3S)-3-Hydroxy-2-methylbutanoyl-CoA <=> 2-Methylbut-2-enoyl-CoA. (2S,3S)-3-Hydroxy-2-methylbutanoyl-CoA <=> 2-Methylbut-2-enoyl-CoA + H2O (R04204, EC 4.2.1.17). Catalysed by 3-hydroxyacyl-CoA dehydrogenase / enoyl-CoA hydratase / 3-hydroxybutyryl-CoA epimerase: PSQ19_10035.
  trans-3-Hydroxy-L-proline <=> 1-Pyrroline-2-carboxylate. trans-3-Hydroxy-L-proline <=> 1-Pyrroline-2-carboxylate + H2O (R04374, EC 4.2.1.77). Catalysed by trans-L-3-hydroxyproline dehydratase: PSQ19_00045.
  N-Acetyl-D-galactosaminyl-(N-acetylneuraminyl)-D-galactosyl-D-glucosylceramide <=> GM3. N-Acetyl-D-galactosaminyl-(N-acetylneuraminyl)-D-galactosyl-D-glucosylceramide + H2O <=> GM3 + N-Acetyl-D-galactosamine (R04586, EC 3.2.1.52). Catalysed by hexosaminidase: PSQ19_03585.
  L-Selenocystathionine <=> Selenohomocysteine. L-Selenocystathionine + H2O <=> Selenohomocysteine + Ammonia + Pyruvate (R04941, EC 4.4.1.13). Catalysed by cysteine-S-conjugate beta-lyase: metC.
  L-Selenomethionine <=> Selenomethionyl-tRNA(Met). ATP + L-Selenomethionine + tRNA(Met) <=> AMP + Diphosphate + Selenomethionyl-tRNA(Met) (R04773, EC 6.1.1.10). Catalysed by methionyl-tRNA synthetase: metG (PSQ19_03960).
  GA2 <=> Lactosylceramide. GA2 + H2O <=> Lactosylceramide + N-Acetyl-D-galactosamine (R03492, EC 3.2.1.52). Catalysed by hexosaminidase: PSQ19_03585.
  2',3'-Cyclic GMP <=> Guanosine 3'-phosphate. 2',3'-Cyclic GMP + H2O <=> Guanosine 3'-phosphate (R05135, EC 3.1.4.16). Catalysed by 2',3'-cyclic-nucleotide 2'-phosphodiesterase / 3'-nucleotidase: PSQ19_08245; 2',3'-cyclic-nucleotide 2'-phosphodiesterase: PSQ19_09755.
  Guanosine 3'-phosphate <=> Guanosine. Guanosine 3'-phosphate + H2O <=> Guanosine + Orthophosphate (R02148, EC 3.1.3.6). Catalysed by 2',3'-cyclic-nucleotide 2'-phosphodiesterase / 3'-nucleotidase: PSQ19_08245; 5'/3'-nucleotidase: surE.
  Chloroacetic acid <=> Glycolate. Chloroacetic acid + H2O <=> Glycolate + Hydrochloric acid (R05287, EC 3.8.1.2). Catalysed by 2-haloacid dehalogenase: PSQ19_02320.
  cis-2-Chloro-4-carboxymethylenebut-2-en-1,4-olide <=> 2-Chloromaleylacetate. cis-2-Chloro-4-carboxymethylenebut-2-en-1,4-olide + H2O <=> 2-Chloromaleylacetate (R05511, EC 3.1.1.45). Catalysed by carboxymethylenebutenolidase: yghX.
  4-Chlorocatechol <=> 5-Chloro-2-hydroxymuconic semialdehyde. 4-Chlorocatechol + Oxygen <=> 5-Chloro-2-hydroxymuconic semialdehyde (R05406, EC 1.13.11.2). Catalysed by catechol 2,3-dioxygenase: PSQ19_16865.
  Cobalt-precorrin 3 <=> Cobalt-precorrin 4. Cobalt-precorrin 3 + S-Adenosyl-L-methionine <=> Cobalt-precorrin 4 + S-Adenosyl-L-homocysteine (R05809, EC 2.1.1.131). Catalysed by cobalt-precorrin 5A hydrolase / cobalt-factor III methyltransferase / precorrin-3B C17-methyltransferase: cobJ.
  L-Allothreonine <=> Glycine. L-Allothreonine <=> Glycine + Acetaldehyde (R06171, EC 4.1.2.48). Catalysed by threonine aldolase: ltaE.
  4-Fluoromuconolactone <=> 2-Maleylacetate. 4-Fluoromuconolactone + H2O <=> 2-Maleylacetate + Hydrofluoric acid (R08121, EC 3.1.1.45). Catalysed by carboxymethylenebutenolidase: yghX.
  1D-chiro-Inositol <=> 1-Keto-D-chiro-inositol. 1D-chiro-Inositol + NAD+ <=> 1-Keto-D-chiro-inositol + NADH + H+ (R09951, EC 1.1.1.369). Catalysed by myo-inositol 2-dehydrogenase / D-chiro-inositol 1-dehydrogenase: iolG.
  1-Keto-D-chiro-inositol <=> 2,4,6/3,5-Pentahydroxycyclohexanone (R09952, EC 5.3.99.11). Catalysed by 2-keto-myo-inositol isomerase: PSQ19_05295.
  2-Dehydro-3-deoxy-L-fuconate <=> 2,4-Diketo-3-deoxy-L-fuconate. 2-Dehydro-3-deoxy-L-fuconate + NAD+ <=> 2,4-Diketo-3-deoxy-L-fuconate + NADH + H+ (R10690, EC 1.1.1.434). Catalysed by 2-dehydro-3-deoxy-L-fuconate 4-dehydrogenase: PSQ19_16840.
  (S)-2-Aminobutanoate <=> 2-Oxobutanoate. (S)-2-Aminobutanoate + 2-Oxoglutarate <=> 2-Oxobutanoate + L-Glutamate (R10991, EC 2.6.1.42). Catalysed by branched-chain amino acid aminotransferase: PSQ19_08720, PSQ19_18665.
  (S)-2-Aminobutanoate <=> gamma-L-Glutamyl-L-2-aminobutyrate. ATP + L-Glutamate + (S)-2-Aminobutanoate <=> ADP + Orthophosphate + gamma-L-Glutamyl-L-2-aminobutyrate (R10993, EC 6.3.2.2). Catalysed by glutamate---cysteine ligase: PSQ19_18195.
  Acyl-[acyl-carrier protein] <=> Acyl phosphate. Acyl-[acyl-carrier protein] + Orthophosphate <=> Acyl phosphate + Acyl-carrier protein (R12240, EC 2.3.1.274). Catalysed by phosphate acyltransferase: plsX (PSQ19_01995).
  UDP-N-acetylmuramoyl-L-alanine <=> UDP-N-acetyl-alpha-D-muramoyl-L-alanyl-L-glutamate. ATP + UDP-N-acetylmuramoyl-L-alanine + L-Glutamate <=> ADP + Orthophosphate + UDP-N-acetyl-alpha-D-muramoyl-L-alanyl-L-glutamate (R12272, EC 6.3.2.53). Catalysed by UDP-N-acetylmuramoyl-L-alanine---L-glutamate ligase: murD (PSQ19_08915).
  UDP-N-acetyl-alpha-D-muramoyl-L-alanyl-L-glutamate <=> UDP-N-acetylmuramoyl-L-alanyl-D-glutamate. ATP + UDP-N-acetyl-alpha-D-muramoyl-L-alanyl-L-glutamate + H2O <=> AMP + Diphosphate + UDP-N-acetylmuramoyl-L-alanyl-D-glutamate (R12271, EC 5.1.1.23). Catalysed by UDP-N-acetyl-alpha-D-muramoyl-L-alanyl-L-glutamate epimerase: PSQ19_08910.
  Acyl-[acyl-carrier protein] + Malonyl-[acyl-carrier protein] <=> 3-Oxoacyl-[acyl-carrier protein] + CO2 + Acyl-carrier protein (R02768, EC 2.3.1.179, 2.3.1.41). Catalysed by 3-oxoacyl-[acyl-carrier-protein] synthase I: fabB; 3-oxoacyl-[acyl-carrier-protein] synthase II: fabF.

Other genes on the map:
  ccoP (PSQ19_01100): cytochrome-c oxidase, cbb3-type subunit III [K00406]
  PSQ19_01105: cbb3-type cytochrome c oxidase subunit 3 [K00407]
  petA (PSQ19_08855): ubiquinol-cytochrome c reductase iron-sulfur subunit [K00411; EC 7.1.1.8]
  PSQ19_08845: cytochrome c1 [K00413]
  atpD (PSQ19_12890): F0F1 ATP synthase subunit beta [K02112; EC 7.1.2.2, 7.2.2.1]
  PSQ19_12885: F0F1 ATP synthase subunit epsilon [K02114]
  PSQ19_18265: cytochrome c oxidase assembly protein [K02258]
  ctaD (PSQ19_16390): cytochrome c oxidase subunit I [K02274; EC 7.1.1.9]
  PSQ19_16385: c-type cytochrome [K02275; EC 7.1.1.9]
  PSQ19_16395: cytochrome c oxidase subunit 3 [K02276; EC 7.1.1.9]
  PSQ19_18270: cytochrome c oxidase subunit 3 [K02276; EC 7.1.1.9]
  PSQ19_10370: RbsD/FucU domain-containing protein [K02431; EC 5.1.3.29]
  PSQ19_00170: glucosamine-6-phosphate deaminase [K02564; EC 3.5.99.6]
  PSQ19_15185: O-antigen ligase family protein [K02847; EC 2.4.99.26]
  PSQ19_07325: penicillin-binding protein 2 [K03587; EC 3.4.16.4]
  PSQ19_11730: transglycosylase domain-containing protein [K03814; EC 2.4.99.28]
  PSQ19_00410: PBP1A family penicillin-binding protein [K05366; EC 2.4.99.28, 3.4.16.4]
  PSQ19_14325: transglycosylase domain-containing protein [K05366; EC 2.4.99.28, 3.4.16.4]
  PSQ19_02805: penicillin-binding transpeptidase domain-containing protein [K05367; EC 2.4.99.28]
  PSQ19_03945: D-alanyl-D-alanine carboxypeptidase [K07258; EC 3.4.16.4]
  PSQ19_16720: cytochrome c family protein [K08738]
  PSQ19_00915: AGE family epimerase/isomerase [K18479; EC 5.3.1.31]
  PSQ19_18825: phytanoyl-CoA dioxygenase family protein [K18562; EC 1.14.20.-]

The pathway described above: Metabolic pathways - Devosia algicola
KEGG pathway dag01100

Modules complete in this genome:
  Histidine biosynthesis, PRPP => histidine (M00026)
  Ornithine biosynthesis, glutamate => ornithine (M00028)
  Adenine ribonucleotide biosynthesis, IMP => ADP,ATP (M00049)
  Guanine ribonucleotide biosynthesis, IMP => GDP,GTP (M00050)
  Ectoine biosynthesis, aspartate => ectoine (M00033)
  beta-Oxidation, acyl-CoA synthesis (M00086)
  Citrate cycle, first carbon oxidation, oxaloacetate => 2-oxoglutarate (M00010)
  Glycolysis, core module involving three-carbon compounds (M00002)
  PRPP biosynthesis, ribose-5P => PRPP (M00005)
  Proline biosynthesis, glutamate => proline (M00015)
  Lysine biosynthesis, succinyl-DAP pathway, aspartate => lysine (M00016)
  Cytochrome c oxidase, prokaryotes (M00155)
  UDP-Glc biosynthesis, Glc => UDP-Glc (M00549)
  Galactonate degradation, De Ley-Doudoroff pathway, galactonate => glycerate-3P (M00552)
  Glycine cleavage system (M00621)
  Adenine ribonucleotide degradation, AMP => Urate (M00958)
  UDP-ManNAcA biosynthesis, UDP-GlcNAc => UDP-ManNAcA (M01014)

Related pathways:
  Glycolysis / Gluconeogenesis; Citrate cycle (TCA cycle); Pentose phosphate pathway; Pentose and glucuronate interconversions; Fructose and mannose metabolism; Galactose metabolism; Ascorbate and aldarate metabolism; Fatty acid biosynthesis; Fatty acid degradation; Mycolic acid biosynthesis; Ubiquinone and other terpenoid-quinone biosynthesis; Oxidative phosphorylation; Arginine biosynthesis; Purine metabolism; Pyrimidine metabolism; Alanine, aspartate and glutamate metabolism; Glycine, serine and threonine metabolism; Monobactam biosynthesis; Cysteine and methionine metabolism; Valine, leucine and isoleucine degradation; Valine, leucine and isoleucine biosynthesis; Lysine biosynthesis; Lysine degradation; Arginine and proline metabolism; Carbapenem biosynthesis; Histidine metabolism; Tyrosine metabolism; Phenylalanine metabolism; Chlorocyclohexane and chlorobenzene degradation; Benzoate degradation; Fluorobenzoate degradation; Tryptophan metabolism; Phenylalanine, tyrosine and tryptophan biosynthesis; Novobiocin biosynthesis; Phenazine biosynthesis; beta-Alanine metabolism; Phosphonate and phosphinate metabolism; Selenocompound metabolism; D-Amino acid metabolism; Glutathione metabolism; Starch and sucrose metabolism; Other glycan degradation; Amino sugar and nucleotide sugar metabolism; Streptomycin biosynthesis; Polyketide sugar unit biosynthesis; Acarbose and validamycin biosynthesis; Lipopolysaccharide biosynthesis; O-Antigen nucleotide sugar biosynthesis; Exopolysaccharide biosynthesis; Peptidoglycan biosynthesis; Teichoic acid biosynthesis; Glycerolipid metabolism; Inositol phosphate metabolism; Glycerophospholipid metabolism; Sphingolipid metabolism; Pyruvate metabolism; Xylene degradation; Toluene degradation; Glyoxylate and dicarboxylate metabolism; Propanoate metabolism; Styrene degradation; Butanoate metabolism; C5-Branched dibasic acid metabolism; One carbon pool by folate; Methane metabolism; Carbon fixation by Calvin cycle; Other carbon fixation pathways; Thiamine metabolism; Riboflavin metabolism; Vitamin B6 metabolism; Nicotinate and nicotinamide metabolism; Pantothenate and CoA biosynthesis; Biotin metabolism; Lipoic acid metabolism; Folate biosynthesis; Porphyrin metabolism; Terpenoid backbone biosynthesis; Carotenoid biosynthesis; Pinene, camphor and geraniol degradation; Nitrogen metabolism; Sulfur metabolism; Caprolactam degradation; Biosynthesis of unsaturated fatty acids
